KBase model GCF_000085865.1: Pantothenate and CoA biosynthesis
Organism: Metamycoplasma hominis ATCC 23114
13 reactions and 1 gene.
The model file names no subsystems; reactions are grouped by the subsystem or pathway that their identifiers have in BiGG, VMH, KEGG or MetaCyc, so a group may be only a fragment of its pathway.

reaction | equation | compartment | EC | gene rule | PMID
CoA:apo-[acyl-carrier-protein] pantetheinephosphotransferase | CoA + apo-ACP <=> Adenosine 3-5-bisphosphate + ACP | cytosol | 2.7.8.-, 2.7.8.7 | MHO_RS00215 | -
acyl carrier protein synthase, mitochondrial | Adenosine 3-5-bisphosphate + 2 H+ + Phosphopantetheine => H2O + CoA | cytosol | - | - | -
pyruvate:pyruvate acetaldehydetransferase (decarboxylating) | 2 Pyruvate + H+ => CO2 + ALCTT | cytosol | 2.2.1.6 | - | -
2,3-Dihydroxy-3-methylbutanoate:NADP+ oxidoreductase (isomerizing) | NADPH + H+ + ALCTT => NADP + 2,3-Dihydroxy-isovalerate | cytosol | 1.1.1.86 | - | -
2,3-Dihydroxy-3-methylbutanoate hydro-lyase | 2,3-Dihydroxy-isovalerate => H2O + 3-Methyl-2-oxobutanoate | cytosol | 4.2.1.9 | - | -
5,10-Methylenetetrahydrofolate:3-methyl-2-oxobutanoate hydroxymethyltransferase | H2O + 3-Methyl-2-oxobutanoate + 5-10-Methylenetetrahydrofolate => Tetrahydrofolate + 2-Dehydropantoate | cytosol | 2.1.2.11 | - | -
(R)-Pantoate:NADP+ 2-oxidoreductase | NADPH + H+ + 2-Dehydropantoate => NADP + Pantoate | cytosol | 1.1.1.169 | - | -
Pantothenate amidohydrolase | beta-Alanine + Pantoate => H2O + PAN | cytosol | 3.5.1.22 | - | -
ATP:pantothenate 4'-phosphotransferase | ATP + PAN => ADP + H+ + 4-phosphopantothenate | cytosol | 2.7.1.33 | - | -
(R)-4'-Phosphopantothenate:L-cysteine ligase | ATP + L-Cysteine + 4-phosphopantothenate => PPi + AMP + 2 H+ + (R)-4'-Phosphopantothenoyl-L-cysteine | cytosol | 6.3.2.5, 6.3.2.51 | - | -
N-[(R)-4'-Phosphopantothenoyl]-L-cysteine carboxy-lyase | H+ + (R)-4'-Phosphopantothenoyl-L-cysteine => CO2 + Phosphopantetheine | cytosol | 4.1.1.36 | - | -
Dephospho-CoA nucleotidohydrolase | AMP + 2 H+ + Phosphopantetheine => H2O + Dephospho-CoA | cytosol | 3.6.1.9 | - | -
ATP:dephospho-CoA 3'-phosphotransferase | ATP + Dephospho-CoA => ADP + CoA + H+ | cytosol | 2.7.1.24 | - | -